One subsystem of Fusarium_graminearum_carvefungi_52biomass_shared_interface (JorgeAEP/JorgeEspejel_MasterThesis), a genome-scale metabolic model of Fusarium graminearum: 4 reactions and 1 gene.
The model file names no subsystems; reactions are grouped by the subsystem or pathway that their identifiers have in BiGG, VMH, KEGG or MetaCyc, so a group may be only a fragment of its pathway.

- 2 ferrocytochrome b5 + dioxygen + palmitoyl-CoA(4-) + 2 H+ -> 2 H2O + (9Z)-palmitoleoyl-CoA + 2 ferricytochrome b5 in the cytosol. acyl-CoA desaturase (1.14.19.1), encoded by XP_011324825.1.
- 2 ferrocytochrome b5 + dioxygen + stearoyl-CoA(4-) + 2 H+ -> 2 H2O + 2 ferricytochrome b5 + (9Z)-oleoyl-CoA in the cytosol. acyl-CoA desaturase (1.14.19.1), encoded by XP_011324825.1.
- 2 ferrocytochrome b5 + dioxygen + (9Z)-oleoyl-CoA + 2 H+ -> 2 ferricytochrome b5 + (9Z,12Z)-linoleoyl-CoA + 2 H2O in the cytosol. acyl-CoA desaturase (1.14.19.1), encoded by XP_011324825.1.
- 2 ferrocytochrome b5 + 2 H+ + (9Z,12Z)-linoleoyl-CoA + dioxygen -> 2 ferricytochrome b5 + 2 H2O + (9Z,12Z,15Z)-alpha-linolenoyl-CoA in the cytosol. acyl-CoA desaturase (1.14.19.1), encoded by XP_011324825.1.

Subsystem: Biosynthesis of unsaturated fatty acids